Reactions with no subsystem in Flaviflexus massiliensis SIT4
Subsystem of EMBL GEMs Flaviflexus massiliensis SIT4, a genome-scale metabolic model of Flaviflexus massiliensis SIT4. It holds 19 reactions and 12 genes.

1. Acetohydroxy acid isomeroreductase, EC 1.1.1.86
   (S)-2-Acetolactate + H+ + Nicotinamide adenine dinucleotide phosphate - reduced → (R)-2,3-Dihydroxy-3-methylbutanoate + Nicotinamide adenine dinucleotide phosphate  (cytosol)
   Genes: WP_054952006.1

2. 3-ketoacyl-CoA thiolase, EC 2.3.1.9
   3-Oxohexanoyl-CoA + Coenzyme A → Acetyl-CoA + Butanoyl-CoA  (cytosol)
   Genes: WP_082418257.1

3. Hydroxymethylglutaryl CoA synthase (ir), EC 2.3.3.10
   Acetoacetyl-CoA + Acetyl-CoA + H2O → Coenzyme A + H+ + Hydroxymethylglutaryl CoA  (cytosol)
   Genes: WP_054951811.1

4. Hydroxymethylglutaryl CoA reductase (ir), EC 1.1.1.34
   2 H+ + 2 Nicotinamide adenine dinucleotide phosphate - reduced + Hydroxymethylglutaryl CoA → Coenzyme A + 2 Nicotinamide adenine dinucleotide phosphate + R Mevalonate  (cytosol)
   Genes: WP_054951810.1

5. 3-ketoacyl-CoA thiolase, EC 2.3.1.9
   3-Oxooctanoyl-CoA + Coenzyme A → Acetyl-CoA + Hexanoyl-CoA (n-C6:0CoA)  (cytosol)
   Genes: WP_082418257.1

6. 3-ketoacyl-CoA thiolase, EC 2.3.1.9
   3-Oxodecanoyl-CoA + Coenzyme A → Acetyl-CoA + Octanoyl-CoA (n-C8:0CoA)  (cytosol)
   Genes: WP_082418257.1

7. 3-ketoacyl-CoA thiolase, EC 2.3.1.9
   3-Oxododecanoyl-CoA + Coenzyme A → Acetyl-CoA + Decanoyl-CoA (n-C10:0CoA)  (cytosol)
   Genes: WP_082418257.1

8. 3-ketoacyl-CoA thiolase, EC 2.3.1.9
   3-Oxotetradecanoyl-CoA + Coenzyme A → Acetyl-CoA + Dodecanoyl-CoA (n-C12:0CoA)  (cytosol)
   Genes: WP_082418257.1

9. 3-ketoacyl-CoA thiolase, EC 2.3.1.9
   3-Oxohexadecanoyl-CoA + Coenzyme A → Acetyl-CoA + Tetradecanoyl-CoA (n-C14:0CoA)  (cytosol)
   Genes: WP_082418257.1

10. KDOCT, EC 2.7.7.38
   CTP + 3-Deoxy-D-manno-2-octulosonate → CMP-3-deoxy-D-manno-octulosonate + Diphosphate  (cytosol)

11. Nicotinate phosphoribosyltransferase
   Nicotinate D-ribonucleotide + Diphosphate ⇌ H+ + Nicotinate + 5-Phospho-alpha-D-ribose 1-diphosphate  (cytosol)
   Genes: WP_054952409.1

12. NADH oxidase, EC 1.6.3.3
   H+ + Nicotinamide adenine dinucleotide - reduced + O2 → Hydrogen peroxide + Nicotinamide adenine dinucleotide  (cytosol)
   Genes: WP_054953286.1 and WP_054953287.1

13. Phosphoglycerate kinase
   3-Phospho-D-glyceroyl phosphate + ADP ⇌ 3-Phospho-D-glycerate + ATP  (cytosol)
   Genes: WP_054953748.1

14. Phosphoglycerate mutase, EC 5.4.2.12
   3-Phospho-D-glycerate ⇌ D-Glycerate 2-phosphate  (cytosol)
   Genes: WP_082418180.1

15. PPGKr, EC 3.1.3.9
   D-Glucose 6-phosphate + H2O → D-Glucose + Phosphate  (cytosol)
   Genes: WP_054953478.1

16. SCYSSL
   2 Reduced glutathione + S-Sulfo-L-cysteine ⇌ L-Cysteine + Oxidized glutathione + H+ + Sulfite  (cytosol)

17. O succinylhomoserine lyase  L cysteine
   L-Cysteine + O-Succinyl-L-homoserine → H+ + Succinate + L Cystathionine  (cytosol)
   Genes: WP_054952192.1

18. Cystathionine g lyase
   H2O + L Cystathionine → 2-Oxobutanoate + L-Cysteine + Ammonium  (cytosol)
   Genes: WP_054952228.1

19. Biomass reaction
   0.000215957 10-Formyltetrahydrofolate + 0.497466 L-Alanine + 0.000215957 S-Adenosyl-L-methionine + 0.286451 L-Arginine + 0.233442 L-Asparagine + 0.233442 L-Aspartate + 52.4155 ATP + 0.00504062 Calcium + 0.00504062 Chloride + 0.000557809 Coenzyme A + 9.68419e-05 Co2+ + 0.129292 CTP + 0.000686609 Cu2+ + 0.0886878 L-Cysteine + 0.0253397 DATP + 0.0261638 DCTP + 0.0261638 DGTP + 0.0253397 DTTP + 0.000215957 Flavin adenine dinucleotide oxidized + 0.00650293 Fe2+ + 0.00756142 Fe3+ + 0.254849 L-Glutamine + 0.254849 L-Glutamate + 0.59329 Glycine + 0.208303 GTP + 47.0666 H2O + 0.0917461 L-Histidine + 0.281354 L-Isoleucine + 0.189029 Potassium + 0.436303 L-Leucine + 0.332324 L-Lysine + 0.148832 L-Methionine + 0.00840103 Magnesium + 0.000215957 5,10-Methylenetetrahydrofolate + 0.000669178 Mn2+ + 9.68419e-05 Menaquinol 8 + 0.00177318 Nicotinamide adenine dinucleotide + 0.000432883 Nicotinamide adenine dinucleotide phosphate + 0.179414 L-Phenylalanine + 0.214074 L-Proline + 0.000215957 Pyridoxal 5'-phosphate + 0.000215957 Riboflavin + 0.208977 L-Serine + 0.004201 Sulfate + 0.000215957 5,6,7,8-Tetrahydrofolate + 0.000215957 Thiamine diphosphate + 0.245675 L-Threonine + 0.0550478 L-Tryptophan + 0.133541 L-Tyrosine + 0.0968419 Undecaprenyl-diphospho-N-acetylmuramoyl-(N-acetylglucosamine)-L-ala-D-glu-meso-2,6-diaminopimeloyl-D-ala-D-ala + 0.139553 UTP + 0.409798 L-Valine + 0.000330231 Zinc → 52.2462 ADP + 52.2462 H+ + 52.242 Phosphate + 0.749462 Diphosphate  (cytosol)

Genes: WP_054952228.1, WP_054951810.1, WP_054951811.1, WP_054952006.1, WP_082418257.1, WP_054952409.1, WP_054953286.1, WP_054953287.1, WP_054953748.1, WP_082418180.1, WP_054953478.1, WP_054952192.1